Cardiolipin Biosynthesis CL(18:4(6Z,9Z,12Z,15Z)/18:4(6Z,9Z,12Z,15Z)/20:4(5Z,8Z,11Z,14Z)/20:3(11Z,14Z,17Z)) (SMP0220156)

Organism: Homo sapiens
Category: Metabolite Pathway / Metabolic

Summary
Cardiolipin (CL) is an important component of the inner mitochondrial membrane where it constitutes about 20% of the total lipid composition. It is essential for the optimal function of numerous enzymes that are involved in mitochondrial energy metabolism (Wikipedia). Cardiolipin biosynthesis occurs mainly in the mitochondria, but there also exists an alternative synthesis route for CDP-diacylglycerol that takes place in the endoplasmic reticulum. This second route may supplement this pathway. All membrane-localized enzymes are coloured dark green in the image. First, dihydroxyacetone phosphate (or glycerone phosphate) from glycolysis is used by the cytosolic enzyme glycerol-3-phosphate dehydrogenase [NAD(+)] to synthesize sn-glycerol 3-phosphate. Second, the mitochondrial outer membrane enzyme glycerol-3-phosphate acyltransferase esterifies an acyl-group to the sn-1 position of sn-glycerol 3-phosphate to form 1-acyl-sn-glycerol 3-phosphate (lysophosphatidic acid or LPA). Third, the enzyme 1-acyl-sn-glycerol-3-phosphate acyltransferase converts LPA into phosphatidic acid (PA or 1,2-diacyl-sn-glycerol 3-phosphate) by esterifying an acyl-group to the sn-2 position of the glycerol backbone. PA is then transferred to the inner mitochondrial membrane to continue cardiolipin synthesis. Fourth, magnesium-dependent phosphatidate cytidylyltransferase catalyzes the conversion of PA into CDP-diacylglycerol. Fifth, CDP-diacylglycerol--glycerol-3-phosphate 3-phosphatidyltransferase synthesizes phosphatidylglycerophosphate (PGP). Sixth, phosphatidylglycerophosphatase and protein-tyrosine phosphatase dephosphorylates PGP to form phosphatidylglycerol (PG). Last, cardiolipin synthase catalyzes the synthesis of cardiolipin by transferring a phosphatidyl group from a second CDP-diacylglycerol to PG. It requires a divalent metal cation cofactor.

Reactions among these elements
1. Dihydroxyacetone phosphate + NADH => Glycerol 3-phosphate + NAD; catalysed by Glycerol-3-phosphate dehydrogenase [NAD(+)], cytoplasmic (GPD1)
2. Stearidonoyl-CoA + Glycerol 3-phosphate => Coenzyme A + LysoPA(18:4(6Z,9Z,12Z,15Z)/0:0); catalysed by Glycerol-3-phosphate acyltransferase (GPAM)
3. LysoPA(18:4(6Z,9Z,12Z,15Z)/0:0) + Stearidonoyl-CoA => Coenzyme A + PA(18:4(6Z,9Z,12Z,15Z)/18:4(6Z,9Z,12Z,15Z)); catalysed by 1-Acyl-sn-glycerol-3-phosphate acyltransferase epsilon

Proteins
Glycerol-3-phosphate dehydrogenase [NAD(+)], cytoplasmic (GPD1, P21695); 1-Acyl-sn-glycerol-3-phosphate acyltransferase epsilon (AGPAT5, Q9NUQ2); Phosphatidate cytidylyltransferase 2 (CDS2, O95674); CDP-diacylglycerol--glycerol-3-phosphate 3-phosphatidyltransferase, mitochondrial (PGS1, Q32NB8); Phosphatidylglycerophosphatase and protein-tyrosine phosphatase 1 (PTPMT1, Q8WUK0); Cardiolipin synthase (CRLS1, Q9UJA2); Glycerol-3-phosphate acyltransferase

Genes in the diagram
GPAM

Metabolites
Coenzyme A; Cytidine monophosphate; Cytidine triphosphate; Dihydroxyacetone phosphate; Glycerol 3-phosphate; Hydrogen Ion; LysoPA(18:4(6Z,9Z,12Z,15Z)/0:0); NAD; NADH; PA(18:4(6Z,9Z,12Z,15Z)/18:4(6Z,9Z,12Z,15Z)); PG(16:0/16:0); Phosphate; Pyrophosphate; Stearidonoyl-CoA; Water

References
PMID 16678169, PMID 21173190, PMID 22409430, PMID 16460752, PMID 24549054, PMID 7772607, PMID 14702039, PMID 17974005